A KEGG organism pathway
Organism: Francisella philomiragia GA01-2801 (Prokaryotes > Bacteria > other Gammaproteobacteria > Francisella)
Derived from the reference map by orthology, which does not show that the pathway is active here.

[Reaction sequence 1 (genes listed for only part of it)]
1. D-Glucose 1-phosphate => UDP-glucose. UTP + D-Glucose 1-phosphate <=> Diphosphate + UDP-glucose (R00289, EC 2.7.7.9). Catalysed by UTP--glucose-1-phosphate uridylyltransferase: galU (LA02_1613).
2. UDP-glucose => Amylose. Reaction R00292. No gene is listed for this step.
3. From the substrate of step 1: D-Glucose 1-phosphate => ADP-glucose. ATP + D-Glucose 1-phosphate <=> Diphosphate + ADP-glucose (R00948, EC 2.7.7.27). Catalysed by glucose-1-phosphate adenylyltransferase: glgC (LA02_1938).
4. ADP-glucose => Amylose. ADP-glucose + Amylose <=> ADP + Amylose (R02421, EC 2.4.1.21). Catalysed by starch synthase: glgA (LA02_1937).
5. Amylose <=> Starch (R02110, EC 2.4.1.18). Catalysed by 1,4-alpha-glucan branching enzyme: glgB (LA02_1940).

[Reaction sequence 2]
1. Starch => D-Glucose 1-phosphate. Starch + Orthophosphate <=> Amylose + D-Glucose 1-phosphate (R02111, EC 2.4.1.1). Catalysed by glycogen phosphorylase: glgP (LA02_1936); 4-alpha-glucanotransferase: malQ (LA02_1935); pullulanase: pulA (LA02_1941).
2. D-Glucose 1-phosphate <=> D-Glucose 6-phosphate (R08639, EC 5.4.2.2). Catalysed by phosphoglucomutase: pgm (LA02_1939).

[Further reactions]
* D-Glucose => D-Glucose 6-phosphate. ATP + D-Glucose <=> ADP + D-Glucose 6-phosphate (R00299, EC 2.7.1.2). Catalysed by glucokinase: glk (LA02_2007); glucokinase: LA02_1833, LA02_1502, LA02_1834.
* alpha,alpha-Trehalose => D-Glucose. alpha,alpha-Trehalose + H2O <=> 2 D-Glucose (R00010, EC 3.2.1.28). Catalysed by alpha,alpha-trehalase: LA02_1031.
* D-Glucose 6-phosphate <=> D-Fructose 6-phosphate (R00771, EC 5.3.1.9). Catalysed by glucose-6-phosphate isomerase: pgi (LA02_1777).
* Maltose => D-Glucose + Amylose. Amylose + n D-Glucose <=> n Maltose (R05196, EC 2.4.1.25). Catalysed by 4-alpha-glucanotransferase: malQ.
* Sucrose => D-Glucose + D-Fructose. Sucrose + H2O <=> D-Fructose + D-Glucose (R00801, EC 3.2.1.26). Catalysed by beta-fructofuranosidase: LA02_501.
* D-Fructose => D-Fructose 6-phosphate. ATP + D-Fructose <=> ADP + D-Fructose 6-phosphate (R00760, EC 2.7.1.4). Catalysed by fructokinase: LA02_1795.
* Sucrose 6-phosphate => D-Fructose + D-Glucose 6-phosphate. Sucrose 6-phosphate + H2O <=> D-Fructose + D-Glucose 6-phosphate (R03921, EC 3.2.1.26). Catalysed by beta-fructofuranosidase: LA02_501.

This pathway is Starch and sucrose metabolism - Francisella philomiragia GA01-2801.
KEGG pathway fpj00500
Class: Metabolism > Carbohydrate metabolism

[Modules complete in this genome]
* Glycogen degradation, glycogen => glucose-6P (M00855)
* Glycogen biosynthesis, glucose-1P => glycogen/starch (M00854)
